Gut microbiome atlas model msp_0808: Terpenoid backbone biosynthesis
Organism: [Clostridium] sp. CAG:288 (metagenomic species pangenome msp_0808)
15 reactions.
The model file names no subsystems; reactions are grouped by the subsystem or pathway that their identifiers have in BiGG, VMH, KEGG or MetaCyc, so a group may be only a fragment of its pathway.

1. (R)-Mevalonate:NAD+ oxidoreductase (CoA-acetylating) (rxn01500), EC 1.1.1.88
   2 NAD + CoA + Mevalonic acid <-> 2 NADH + 2 H+ + HMG-CoA  (cytosol)

2. ATP:(R)-5-phosphomevalonate phosphotransferase (rxn02322), EC 2.7.4.2
   ATP + 5-phosphomevalonate <-> ADP + 5-diphosphomevalonate  (cytosol)

3. ATP:(R)-5-diphosphomevalonate carboxy-lyase (dehydrating) (rxn00829), EC 4.1.1.33
   ATP + 5-diphosphomevalonate -> ADP + Phosphate + CO2 + Isopentenyldiphosphate  (cytosol)

4. Isopentenyl-diphosphate delta3-delta2-isomerase (rxn00830), EC 5.3.3.2
   Isopentenyldiphosphate <-> DMAPP  (cytosol)

5. Dimethylallyl-diphosphate:isopentenyl-diphosphate (rxn01213), EC 2.5.1.1, 2.5.1.10, 2.5.1.29
   Isopentenyldiphosphate + DMAPP -> PPi + Geranyldiphosphate  (cytosol)

6. Geranyl-diphosphate:isopentenyl-diphosphate geranyltrans-transferase (rxn01466), EC 2.5.1.1, 2.5.1.10, 2.5.1.29
   Isopentenyldiphosphate + Geranyldiphosphate -> PPi + Farnesyldiphosphate  (cytosol)

7. decaprenyl synthase (rxn10785), EC 2.5.1.91
   7 Isopentenyldiphosphate + Farnesyldiphosphate -> 7 PPi + all trans Decaprenyl diphosphate  (cytosol)

8. di-trans,poly-cis-Decaprenyl-diphosphate:isopentenyl-diphosphate (rxn04308), EC 2.5.1.31
   7 Isopentenyldiphosphate + trans,trans,cis-Geranylgeranyl diphosphate -> 7 PPi + Bactoprenyl diphosphate  (cytosol)

9. CTP: 2-C-Methyl-D-erythritol 4-phosphate cytidylyltransferase (rxn03907), EC 2.7.7.60
   CTP + 2-C-methyl-D-erythritol4-phosphate <-> PPi + 4--cytidine5-diphospho-2-C-methyl-D-erythritol  (cytosol)

10. ATP: 4-(Cytidine 5'-diphospho)-2-C-methyl-D-erythritol (rxn03908), EC 2.7.1.148
   ATP + 4--cytidine5-diphospho-2-C-methyl-D-erythritol <-> ADP + 2-phospho-4--cytidine5-diphospho-2-C-methyl-D-erythritol  (cytosol)

11. 2-Phospho-4-(cytidine 5'-diphospho)-2-C-methyl-D-erythritol (rxn03910), EC 4.6.1.12
   CMP + 2-C-methyl-D-erythritol2-4-cyclodiphosphate -> 2-phospho-4--cytidine5-diphospho-2-C-methyl-D-erythritol  (cytosol)

12. 1-Deoxy-D-xylulose-5-phosphate isomeroreductase (rxn03958), EC 1.1.1.267
   NADP + 2-C-methyl-D-erythritol4-phosphate <-> NADPH + H+ + 1-deoxy-D-xylulose5-phosphate  (cytosol)

13. (E)-4-hydroxy-3-methylbut-2-en-1-yl-diphosphate:oxidized ferredoxinoxidoreductase (hydrating) (rxn14070), EC 1.17.7.1
   2-C-methyl-D-erythritol2-4-cyclodiphosphate + 2 Reducedferredoxin <-> H2O + 1-Hydroxy-2-methyl-2-butenyl 4-diphosphate + 2 Oxidizedferredoxin  (cytosol)

14. isopentenyl-diphosphate:NAD(P)+ oxidoreductase (rxn04113), EC 1.17.1.2
   NADPH + H+ + 1-Hydroxy-2-methyl-2-butenyl 4-diphosphate -> H2O + NADP + Isopentenyldiphosphate  (cytosol)

15. 1-hydroxy-2-methyl-2-(E)-butenyl 4-diphosphate reductase (dmpp) (rxn08352), EC 1.17.1.2
   NADH + H+ + 1-Hydroxy-2-methyl-2-butenyl 4-diphosphate -> H2O + NAD + DMAPP  (cytosol)